Cardiolipin Biosynthesis CL(18:4(6Z,9Z,12Z,15Z)/18:2(9Z,12Z)/18:2(9Z,12Z)/14:0) (SMP0660480)

Organism: Rattus norvegicus
Category: Metabolite Pathway / Metabolic
Propagated by homology from SMP0219896

Summary
Cardiolipin (CL) is an important component of the inner mitochondrial membrane where it constitutes about 20% of the total lipid composition. It is essential for the optimal function of numerous enzymes that are involved in mitochondrial energy metabolism (Wikipedia). Cardiolipin biosynthesis occurs mainly in the mitochondria, but there also exists an alternative synthesis route for CDP-diacylglycerol that takes place in the endoplasmic reticulum. This second route may supplement this pathway. All membrane-localized enzymes are coloured dark green in the image. First, dihydroxyacetone phosphate (or glycerone phosphate) from glycolysis is used by the cytosolic enzyme glycerol-3-phosphate dehydrogenase [NAD(+)] to synthesize sn-glycerol 3-phosphate. Second, the mitochondrial outer membrane enzyme glycerol-3-phosphate acyltransferase esterifies an acyl-group to the sn-1 position of sn-glycerol 3-phosphate to form 1-acyl-sn-glycerol 3-phosphate (lysophosphatidic acid or LPA). Third, the enzyme 1-acyl-sn-glycerol-3-phosphate acyltransferase converts LPA into phosphatidic acid (PA or 1,2-diacyl-sn-glycerol 3-phosphate) by esterifying an acyl-group to the sn-2 position of the glycerol backbone. PA is then transferred to the inner mitochondrial membrane to continue cardiolipin synthesis. Fourth, magnesium-dependent phosphatidate cytidylyltransferase catalyzes the conversion of PA into CDP-diacylglycerol. Fifth, CDP-diacylglycerol--glycerol-3-phosphate 3-phosphatidyltransferase synthesizes phosphatidylglycerophosphate (PGP). Sixth, phosphatidylglycerophosphatase and protein-tyrosine phosphatase dephosphorylates PGP to form phosphatidylglycerol (PG). Last, cardiolipin synthase catalyzes the synthesis of cardiolipin by transferring a phosphatidyl group from a second CDP-diacylglycerol to PG. It requires a divalent metal cation cofactor.

References
PMID 15057822, PMID 22673903, PMID 15489334, PMID 15632090